EColiGenomeScale (ECGS) (klamt-lab/CommModelPy): Arginine and proline metabolism
Organism: an organism or community that the file does not name
40 reactions.
The model file names no subsystems; reactions are grouped by the subsystem or pathway that their identifiers have in BiGG, VMH, KEGG or MetaCyc, so a group may be only a fragment of its pathway.

1. Acetylornithine deacetylase (ACODA), EC 3.5.1.14, 3.5.1.16
   N2-Acetyl-L-ornithine + H2O => Acetate + Ornithine  (cytosol)

2. Ornithine carbamoyltransferase (OCBT), EC 2.1.3.3
   Carbamoylphosphate + Ornithine <=> L-Citrulline + H+ + Phosphate  (cytosol)

3. Argininosuccinate synthase (ARGSS), EC 6.3.4.5
   L-Aspartate + ATP + L-Citrulline => AMP + N(omega)-(L-Arginino)succinate + H+ + Diphosphate  (cytosol)

4. Argininosuccinate lyase (ARGSL), EC 4.3.2.1
   N(omega)-(L-Arginino)succinate <=> L-Arginine + Fumarate  (cytosol)

5. Arginine decarboxylase (ARGDC), EC 4.1.1.19
   L-Arginine + H+ => Agmatine + CO2  (cytosol)

6. Agmatinase (AGMT), EC 3.5.3.11
   Agmatine + H2O => Putrescine + Urea  (cytosol)

7. Putrescine Transaminase (PTRCTA), EC 2.6.1.29, 2.6.1.82
   2-Oxoglutarate + Putrescine => 4-Aminobutanal + L-Glutamate  (cytosol)

8. Aminobutyraldehyde dehydrogenase (ABUTD), EC 1.2.1.-, 1.2.1.19, 1.2.1.3
   4-Aminobutanal + H2O + Nicotinamideadeninedinucleotide => 4-Aminobutanoate + 2 H+ + Nicotinamideadeninedinucleotide-reduced  (cytosol)

9. 4-aminobutyrate transaminase (ABTA), EC 2.6.1.19
   4-Aminobutanoate + 2-Oxoglutarate => L-Glutamate + Succinicsemialdehyde  (cytosol)

10. N-acetylglutamate synthase (ACGS), EC 2.3.1.1
   Acetyl-CoA + L-Glutamate => N-Acetyl-L-glutamate + CoenzymeA + H+  (cytosol)

11. Acetylglutamate kinase (ACGK), EC 2.7.2.8
   N-Acetyl-L-glutamate + ATP => N-Acetyl-L-glutamyl5-phosphate + ADP  (cytosol)

12. N-acetyl-g-glutamyl-phosphate reductase (AGPR), EC 1.2.1.38
   N-Acetyl-L-glutamate5-semialdehyde + Nicotinamideadeninedinucleotidephosphate + Phosphate <=> N-Acetyl-L-glutamyl5-phosphate + H+ + Nicotinamideadeninedinucleotidephosphate-reduced  (cytosol)

13. Glutamate-5-semialdehyde dehydrogenase (G5SD), EC 1.2.1.41
   L-Glutamate5-phosphate + H+ + Nicotinamideadeninedinucleotidephosphate-reduced => L-Glutamate5-semialdehyde + Nicotinamideadeninedinucleotidephosphate + Phosphate  (cytosol)

14. L-glutamate 5-semialdehyde dehydratase (spontaneous) (G5SADs)
   L-Glutamate5-semialdehyde => 1-Pyrroline-5-carboxylate + H+ + H2O  (cytosol)

15. 1-pyrroline-5-carboxylate dehydrogenase (P5CD), EC 1.2.1.88, 1.5.1.12
   1-Pyrroline-5-carboxylate + 2 H2O + Nicotinamideadeninedinucleotide => L-Glutamate + H+ + Nicotinamideadeninedinucleotide-reduced  (cytosol)

16. Acetylornithine transaminase (ACOTA), EC 2.6.1.11
   N2-Acetyl-L-ornithine + 2-Oxoglutarate <=> N-Acetyl-L-glutamate5-semialdehyde + L-Glutamate  (cytosol)

17. N-acetylornithine deacetylase (NACODA)
   N-Acetyl-L-glutamate5-semialdehyde + H2O => Acetate + L-Glutamate5-semialdehyde  (cytosol)

18. Glutamate 5-kinase (GLU5K), EC 2.7.2.11
   ATP + L-Glutamate => ADP + L-Glutamate5-phosphate  (cytosol)

19. Gamma-hydroxybutyrate dehydrogenase (NADH) (GHBDHx), EC 1.1.1.61
   H+ + Nicotinamideadeninedinucleotide-reduced + Succinicsemialdehyde <=> gamma-hydroxybutyrate + Nicotinamideadeninedinucleotide  (cytosol)

20. Succinylglutamic semialdehyde dehydrogenase (SGSAD), EC 1.2.1.71
   H2O + Nicotinamideadeninedinucleotide + N2-Succinyl-L-glutamate5-semialdehyde => 2 H+ + Nicotinamideadeninedinucleotide-reduced + N2-Succinyl-L-glutamate  (cytosol)

21. Succinylglutamate desuccinylase (SGDS), EC 3.5.1.96
   H2O + N2-Succinyl-L-glutamate => L-Glutamate + Succinate  (cytosol)

22. Succinate-semialdehyde dehydrogenase (NAD) (SSALx), EC 1.2.1.16, 1.2.1.24
   H2O + Nicotinamideadeninedinucleotide + Succinicsemialdehyde => 2 H+ + Nicotinamideadeninedinucleotide-reduced + Succinate  (cytosol)

23. Pyrroline-5-carboxylate reductase (P5CR), EC 1.5.1.2
   1-Pyrroline-5-carboxylate + 2 H+ + Nicotinamideadeninedinucleotidephosphate-reduced => Nicotinamideadeninedinucleotidephosphate + L-Proline  (cytosol)

24. Succinate-semialdehyde dehydrogenase (NADP) (SSALy), EC 1.2.1.16, 1.2.1.79
   H2O + Nicotinamideadeninedinucleotidephosphate + Succinicsemialdehyde => 2 H+ + Nicotinamideadeninedinucleotidephosphate-reduced + Succinate  (cytosol)

25. Proline dehydrogenase (PROD2), EC 1.5.-.-, 1.5.99.8
   Flavinadeninedinucleotideoxidized + L-Proline => 1-Pyrroline-5-carboxylate + Flavinadeninedinucleotidereduced + H+  (cytosol)

26. Spermidine synthase (SPMS), EC 2.5.1.16
   S-Adenosylmethioninamine + Putrescine => 5-Methylthioadenosine + H+ + Spermidine  (cytosol)

27. Methylthioadenosine nucleosidase (MTAN), EC 3.2.2.16, 3.2.2.9
   5-Methylthioadenosine + H2O => 5-Methylthio-D-ribose + Adenine  (cytosol)

28. Glutathionylspermidine synthetase (GSPMDS), EC 6.3.1.8, 6.3.1.9
   ATP + Reducedglutathione + Spermidine => ADP + Glutathionylspermidine + H+ + Phosphate  (cytosol)

29. Glutathionylspermidine amidase (GSPMDA), EC 3.5.1.-, 3.5.1.78
   Glutathionylspermidine + H2O => Reducedglutathione + Spermidine  (cytosol)

30. Spermidine acetyltransferase (SPMDAT1), EC 2.3.1.57
   Acetyl-CoA + Spermidine => N1-Acetylspermidine + CoenzymeA + H+  (cytosol)

31. Spermidine acetyltransferase (N8) (SPMDAT2), EC 2.3.1.57, 2.6.1.29
   Acetyl-CoA + Spermidine => CoenzymeA + H+ + N8-Acetylspermidine  (cytosol)

32. Arginine succinyltransferase (AST), EC 2.3.1.109
   L-Arginine + Succinyl-CoA => CoenzymeA + H+ + N2-Succinyl-L-arginine  (cytosol)

33. Succinylarginine dihydrolase (SADH), EC 3.5.3.23
   2 H+ + 2 H2O + N2-Succinyl-L-arginine => CO2 + 2 Ammonium + N2-Succinyl-L-ornithine  (cytosol)

34. Succinylornithine transaminase (SOTA), EC 2.6.1.81
   2-Oxoglutarate + N2-Succinyl-L-ornithine => L-Glutamate + N2-Succinyl-L-glutamate5-semialdehyde  (cytosol)

35. Ornithine Decarboxylase (ORNDC), EC 4.1.1.17
   H+ + Ornithine => CO2 + Putrescine  (cytosol)

36. Adenosylmethionine decarboxylase (ADMDC), EC 4.1.1.50
   S-Adenosyl-L-methionine + H+ => S-Adenosylmethioninamine + CO2  (cytosol)

37. Aminopropylcadaverine synthase (APCS), EC 2.5.1, 2.5.1.16
   1,5-Diaminopentane + S-Adenosylmethioninamine => 5-Methylthioadenosine + H+ + N-3-aminopropyl-1,5-diaminopentane  (cytosol)

38. Aminopeptidase (pro-gly) (AMPTASEPG)
   H2O + L-Prolinylglycine => Glycine + L-Proline  (cytosol)

39. Arginine decarboxylase (ARGDCpp), EC 4.1.1.19
   L-Arginine + H+ => Agmatine + CO2  (periplasm)

40. Carbamoyl-phosphate synthase (glutamine-hydrolysing) (CBPS), EC 6.3.5.5
   2 ATP + L-Glutamine + H2O + Bicarbonate => 2 ADP + Carbamoylphosphate + L-Glutamate + 2 H+ + Phosphate  (cytosol)